# Cyanoamino acid metabolism - Escherichia coli NA114 (UPEC)
KEGG pathway ena00460
Organism: Escherichia coli NA114 (UPEC) (Prokaryotes > Bacteria > Enterobacteria > Escherichia)
Projected from a reference pathway through KEGG orthologs, so not all of it need apply to this organism.
Class: Metabolism > Metabolism of other amino acids

Reactions:
L-Aspartate => L-Asparagine. ATP + L-Aspartate + Ammonia <=> AMP + Diphosphate + L-Asparagine (R00483, EC 6.3.1.1). Catalysed by aspartate--ammonia ligase: asnA (ECNA114_3893).
L-Asparagine => L-Aspartate. L-Asparagine + H2O <=> L-Aspartate + Ammonia (R00485, EC 3.5.1.1). Catalysed by L-asparaginase: ECNA114_1813, ansB (ECNA114_3008); L-asparaginase / beta-aspartyl-peptidase: ybiK (ECNA114_0770).
3-Cyano-L-alanine => gamma-Glutamyl-beta-cyanoalanine. 3-Cyano-L-alanine + L-Glutamate <=> gamma-Glutamyl-beta-cyanoalanine + H2O (R03970, EC 2.3.2.2). Catalysed by gamma-glutamyltranspeptidase / glutathione hydrolase: ggt (ECNA114_3553).
3-Aminopropiononitrile => gamma-Glutamyl-beta-aminopropiononitrile. 3-Aminopropiononitrile + L-Glutamate <=> gamma-Glutamyl-beta-aminopropiononitrile + H2O (R03971, EC 2.3.2.2). Catalysed by gamma-glutamyltranspeptidase / glutathione hydrolase: ggt.
Dhurrin => (S)-4-Hydroxymandelonitrile. Dhurrin + H2O <=> (S)-4-Hydroxymandelonitrile + beta-D-Glucose (R10035, EC 3.2.1.21). Catalysed by beta-glucosidase: bglX (ECNA114_2222).
Glycine <=> L-Serine. 5,10-Methylenetetrahydrofolate + Glycine + H2O <=> Tetrahydrofolate + L-Serine (R00945, EC 2.1.2.1). Catalysed by glycine hydroxymethyltransferase: glyA (ECNA114_2624).
Prunasin => Mandelonitrile. Prunasin + H2O <=> Mandelonitrile + D-Glucose (R02558, EC 3.2.1.21). Catalysed by beta-glucosidase: bglX.
Amygdalin => Prunasin. Prunasin + D-Glucose <=> Amygdalin + H2O (R02985, EC 3.2.1.21). Catalysed by beta-glucosidase: bglX.
Lotaustralin => (2R)-2-Hydroxy-2-methylbutanenitrile. Lotaustralin + H2O <=> (2R)-2-Hydroxy-2-methylbutanenitrile + beta-D-Glucose (R10039, EC 3.2.1.21). Catalysed by beta-glucosidase: bglX.
Linamarin => Acetone cyanohydrin. Linamarin + H2O <=> Acetone cyanohydrin + beta-D-Glucose (R10040, EC 3.2.1.21). Catalysed by beta-glucosidase: bglX.
